Lactobacillus_jensenii_269-3_RAST_fbamodel_SEED_model (opencobra/COBRA.papers): Valine, leucine and isoleucine degradation
Organism: Lactobacillus jensenii
4 reactions and 2 genes.
The model file names no subsystems; reactions are grouped by the subsystem or pathway that their identifiers have in BiGG, VMH, KEGG or MetaCyc, so a group may be only a fragment of its pathway.

reaction | equation | compartment | EC | gene rule | PMID
(2S,3S)-3-hydroxy-2-methylbutanoyl-CoA:NAD+ oxidoreductase | NAD + 2-methyl-3-hydroxy-butyryl-CoA ⇌ NADH + H+ + 2-Methylacetoacetyl-CoA | cytosol_0 | 1.1.1.178, 1.1.1.35 | Lactobacillus_jensenii_269-3.RAST.CDS.1358 | -
acetyl CoA propanoyl CoA 2 C acetyltransferase | Acetyl-CoA + Propionyl-CoA ⇌ CoA + 2-Methylacetoacetyl-CoA | cytosol_0 | 2.3.1.16, 2.3.1.9 | Lactobacillus_jensenii_269-3.RAST.CDS.1274 | -
L-Isoleucine:2-oxoglutarate aminotransferase | 2-Oxoglutarate + L-Isoleucine → 3MOP + L-Glutamate | cytosol_0 | 2.6.1.42 | unknown gene | -
L-leucine:NAD+ oxidoreductase(deaminating) | NAD + L-Leucine + H2O → NH3 + NADH + H+ + 4MOP | cytosol_0 | 1.4.1.9 | unknown gene | -

Genes: Lactobacillus_jensenii_269-3.RAST.CDS.1358, Lactobacillus_jensenii_269-3.RAST.CDS.1274